Organism: Rattus norvegicus
Category: Metabolite Pathway / Metabolic

Summary:
A triglyceride (TG, triacylglycerol, TAG, or triacylglyceride) is an ester derived from glycerol and three fatty acids. Triglycerides are the main constituents of body fat in humans and other animals, as well as vegetable fat. They are also present in the blood to enable the bidirectional transference of adipose fat and blood glucose from the liver, and are a major component of human skin oils (Wikipedia). De novo biosynthesis of triglycerides is also known as the phosphatidic acid pathway, and it is mainly associated with the liver and adipose tissue. All membrane-localized enzymes are coloured dark green in the image. First, dihydroxyacetone phosphate (or glycerone phosphate) from glycolysis is used by the cytosolic enzyme glycerol-3-phosphate dehydrogenase [NAD(+)] to synthesize sn-glycerol 3-phosphate. Second, the mitochondrial outer membrane enzyme glycerol-3-phosphate acyltransferase esterifies an acyl-group to the sn-1 position of sn-glycerol 3-phosphate to form 1-acyl-sn-glycerol 3-phosphate (lysophosphatidic acid or LPA). The next three steps are localized to the endoplasmic reticulum membrane. The enzyme 1-acyl-sn-glycerol-3-phosphate acyltransferase converts LPA into phosphatidic acid (1,2-diacyl-sn-glycerol 3-phosphate) by esterifying an acyl-group to the sn-2 position of the glycerol backbone. Next, magnesium-dependent phosphatidate phosphatase catalyzes the conversion of phosphatidic acid into diacylglycerol. Last, the enzyme diacylglycerol O-acyltransferase synthesizes triacylglycerol from diacylglycerol and a fatty acyl-CoA.

Proteins:
Glycerol-3-phosphate dehydrogenase [NAD(+)] (Gpd1l, D3ZAP9); Glycerol-3-phosphate acyltransferase 2, mitochondrial (Gpat2, D3ZI76); 1-acylglycerol-3-phosphate O-acyltransferase 1; Lipin 2; Diacylglycerol O-acyltransferase 1 (Dgat1, Q9ERM3)

Metabolites:
Anteisotridecanoyl-CoA; Coenzyme A; DG(10:0/a-13:0/0:0); Decanoyl-CoA; Dihydroxyacetone phosphate; Glycerol 3-phosphate; Hydrogen Ion; Isotetradecanoyl-CoA; LPA(10:0/0:0); NAD; NADH; PA(10:0/a-13:0); Phosphate; TG(10:0/a-13:0/i-14:0); Water

Reactions and transport:
1. NADH + Dihydroxyacetone phosphate + Hydrogen Ion => NAD + Glycerol 3-phosphate; catalysed by Glycerol-3-phosphate dehydrogenase [NAD(+)], cytoplasmic (Gpd1l)
2. Decanoyl-CoA + Glycerol 3-phosphate => Coenzyme A + LPA(10:0/0:0); catalysed by Glycerol-3-phosphate acyltransferase 2, mitochondrial (Gpat2)
3. Transport: LPA(10:0/0:0) [Mitochondrial Outer Membrane] => LPA(10:0/0:0) [Endoplasmic Reticulum Membrane]
4. Anteisotridecanoyl-CoA + LPA(10:0/0:0) => Coenzyme A + PA(10:0/a-13:0); catalysed by 1-acylglycerol-3-phosphate O-acyltransferase 1
5. PA(10:0/a-13:0) + Water => DG(10:0/a-13:0/0:0) + Phosphate; catalysed by Lipin 2
6. DG(10:0/a-13:0/0:0) + Isotetradecanoyl-CoA => Coenzyme A + TG(10:0/a-13:0/i-14:0); catalysed by Diacylglycerol O-acyltransferase (Dgat1)

Linked pathways:
Glycolysis via Dihydroxyacetone phosphate

References:
PMID 15057822, PMID 22673903

Pathway: De Novo Triacylglycerol Biosynthesis TG(10:0/a-13:0/i-14:0) (SMP0105072, PW106113)